model_modified (SysBioChalmers/EnzymeConstrained_humanModels): Fatty acid biosynthesis (unsaturated)
Organism: Homo sapiens
32 reactions and 9 genes.

- H+ + malonyl-CoA + oleoyl-CoA => 3-oxo-11-cis-eicosenoyl-CoA + CO2 + CoA in the cytosol. HMR_2305 (EC 2.3.1.199), encoded by ELOVL1 or ELOVL7 or ELOVL6. PMID 10970790.
- 3-oxo-11-cis-eicosenoyl-CoA + H+ + NADPH => 3(S)-hydroxy-11-cis-eicosenoyl-CoA + NADP+ in the cytosol. HMR_2307 (EC 1.1.1.330), encoded by HSD17B12. PMID 10970790.
- 3(S)-hydroxy-11-cis-eicosenoyl-CoA => H2O + trans,cis-2,11-eicosadienoyl-CoA in the cytosol. HMR_2309 (EC 4.2.1.134), encoded by HACD3 or HIGD2A or HACD1 or HACD2. PMID 10970790.
- H+ + NADPH + trans,cis-2,11-eicosadienoyl-CoA => (11Z)-eicosenoyl-CoA + NADP+ in the cytosol. HMR_2311 (EC 1.3.1.93), encoded by TECR. PMID 10970790.
- (11Z)-eicosenoyl-CoA + H+ + malonyl-CoA => 3-oxo-13cis-docosenoyl-CoA + CO2 + CoA in the cytosol. HMR_2315 (EC 2.3.1.199), encoded by ELOVL1 or ELOVL7 or ELOVL6. PMID 10970790.
- 3-oxo-13cis-docosenoyl-CoA + H+ + NADPH => 3(S)-hydroxy-13-cis-docosenoyl-CoA + NADP+ in the cytosol. HMR_2317 (EC 1.1.1.330), encoded by HSD17B12. PMID 10970790.
- 3(S)-hydroxy-13-cis-docosenoyl-CoA => H2O + trans,cis-2,13-docosadienoyl-CoA in the cytosol. HMR_2319 (EC 4.2.1.134), encoded by HACD3 or HIGD2A or HACD1 or HACD2. PMID 10970790.
- H+ + NADPH + trans,cis-2,13-docosadienoyl-CoA => (13Z)-docosenoyl-CoA + NADP+ in the cytosol. HMR_2321 (EC 1.3.1.93), encoded by TECR. PMID 10970790.
- (13Z)-docosenoyl-CoA + H+ + malonyl-CoA => 3-oxo-cis-15-tetracosaenoyl-CoA + CO2 + CoA in the cytosol. HMR_2324 (EC 2.3.1.199), encoded by ELOVL1 or ELOVL7 or ELOVL6. PMID 10970790.
- 3-oxo-cis-15-tetracosaenoyl-CoA + H+ + NADPH => 3(S)-hydroxy-cis-15-tetracosaenoyl-CoA + NADP+ in the cytosol. HMR_2326 (EC 1.1.1.330), encoded by HSD17B12. PMID 10970790.
- 3(S)-hydroxy-cis-15-tetracosaenoyl-CoA => H2O + trans,cis-2,15-tetracosadienoyl-CoA in the cytosol. HMR_2328 (EC 4.2.1.134), encoded by HACD3 or HIGD2A or HACD1 or HACD2. PMID 10970790.
- H+ + NADPH + trans,cis-2,15-tetracosadienoyl-CoA => (15Z)-tetracosenoyl-CoA + NADP+ in the cytosol. HMR_2330 (EC 1.3.1.93), encoded by TECR. PMID 10970790.
- (15Z)-tetracosenoyl-CoA + H+ + malonyl-CoA => 3-oxo-hexacosenoyl-CoA + CO2 + CoA in the cytosol. Very-Long-Chain 3-Oxoacyl Coenzyme A Synthase (EC 2.3.1.199), encoded by ELOVL1 or ELOVL7 or ELOVL6. PMID 10970790.
- 3-oxo-hexacosenoyl-CoA + H+ + NADPH => 3(S)-hydroxy-hexacosenoyl-CoA + NADP+ in the cytosol. Very-Long-Chain 3-Oxoacyl Coenzyme A Reductase (EC 1.1.1.330), encoded by HSD17B12. PMID 10970790.
- 3(S)-hydroxy-hexacosenoyl-CoA => H2O + trans,cis-2,17-hexacosadienoyl-CoA in the cytosol. Very-Long-Chain (3R)-3-Hydroxyacyl Coenzyme A Dehydratase (EC 4.2.1.134), encoded by HACD3 or HIGD2A or HACD1 or HACD2. PMID 10970790.
- H+ + NADPH + trans,cis-2,17-hexacosadienoyl-CoA => hexacosenoyl-CoA + NADP+ in the cytosol. Very-Long-Chain Enoyl Coenzyme A Reductase (EC 1.3.1.93), encoded by TECR. PMID 10970790.
- cis-vaccenoyl-CoA + H+ + malonyl-CoA => 3-oxo-13-cis-eicosenoyl-CoA + CO2 + CoA in the cytosol. Very-Long-Chain 3-Oxoacyl Coenzyme A Synthase (EC 2.3.1.199), encoded by ELOVL1 or ELOVL7 or ELOVL6. PMID 10970790.
- 3-oxo-13-cis-eicosenoyl-CoA + H+ + NADPH => 3(S)-hydroxy-13-cis-eicosenoyl-CoA + NADP+ in the cytosol. Very-Long-Chain 3-Oxoacyl Coenzyme A Reductase (EC 1.1.1.330), encoded by HSD17B12. PMID 10970790.
- 3(S)-hydroxy-13-cis-eicosenoyl-CoA => H2O + trans,cis-2,13-eicosadienoyl-CoA in the cytosol. Very-Long-Chain (3R)-3-Hydroxyacyl Coenzyme A Dehydratase (EC 4.2.1.134), encoded by HACD3 or HIGD2A or HACD1 or HACD2. PMID 10970790.
- H+ + NADPH + trans,cis-2,13-eicosadienoyl-CoA => (13Z)-eicosenoyl-CoA + NADP+ in the cytosol. Very-Long-Chain Enoyl Coenzyme A Reductase (EC 1.3.1.93), encoded by TECR. PMID 10970790.
- (7Z)-octadecenoyl-CoA + H+ + malonyl-CoA => 3-oxo-9-cis-eicosenoyl-CoA + CO2 + CoA in the cytosol. Very-Long-Chain 3-Oxoacyl Coenzyme A Synthase (EC 2.3.1.199), encoded by ELOVL1 or ELOVL7 or ELOVL6. PMID 10970790.
- 3-oxo-9-cis-eicosenoyl-CoA + H+ + NADPH => 3(S)-hydroxy-9-cis-eicosenoyl-CoA + NADP+ in the cytosol. Very-Long-Chain 3-Oxoacyl Coenzyme A Reductase (EC 1.1.1.330), encoded by HSD17B12. PMID 10970790.
- 3(S)-hydroxy-9-cis-eicosenoyl-CoA => H2O + trans,cis-2,9-eicosadienoyl-CoA in the cytosol. Very-Long-Chain (3R)-3-Hydroxyacyl Coenzyme A Dehydratase (EC 4.2.1.134), encoded by HACD3 or HIGD2A or HACD1 or HACD2. PMID 10970790.
- H+ + NADPH + trans,cis-2,9-eicosadienoyl-CoA => 9-eicosenoyl-CoA + NADP+ in the cytosol. Very-Long-Chain Enoyl Coenzyme A Reductase (EC 1.3.1.93), encoded by TECR. PMID 10970790.
- 9-eicosenoyl-CoA + H+ + malonyl-CoA => 3-oxo-11cis-docosenoyl-CoA + CO2 + CoA in the cytosol. Very-Long-Chain 3-Oxoacyl Coenzyme A Synthase (EC 2.3.1.199), encoded by ELOVL1 or ELOVL7 or ELOVL6. PMID 10970790.
- 3-oxo-11cis-docosenoyl-CoA + H+ + NADPH => 3(S)-hydroxy-11-cis-docosenoyl-CoA + NADP+ in the cytosol. Very-Long-Chain 3-Oxoacyl Coenzyme A Reductase (EC 1.1.1.330), encoded by HSD17B12. PMID 10970790.
- 3(S)-hydroxy-11-cis-docosenoyl-CoA => H2O + trans,cis-2,11-docosadienoyl-CoA in the cytosol. Very-Long-Chain (3R)-3-Hydroxyacyl Coenzyme A Dehydratase (EC 4.2.1.134), encoded by HACD3 or HIGD2A or HACD1 or HACD2. PMID 10970790.
- H+ + NADPH + trans,cis-2,11-docosadienoyl-CoA => (11Z)-docosenoyl-CoA + NADP+ in the cytosol. Very-Long-Chain Enoyl Coenzyme A Reductase (EC 1.3.1.93), encoded by TECR. PMID 10970790.
- (6Z,9Z)-octadecadienoyl-CoA + H+ + malonyl-CoA => 3-oxo-eicosadienoyl-CoA + CO2 + CoA in the cytosol. Very-Long-Chain 3-Oxoacyl Coenzyme A Synthase (EC 2.3.1.199), encoded by ELOVL1 or ELOVL7 or ELOVL6. PMID 10970790.
- 3-oxo-eicosadienoyl-CoA + H+ + NADPH => 3(S)-hydroxy-3-oxo-eicosadienoyl-CoA + NADP+ in the cytosol. Very-Long-Chain 3-Oxoacyl Coenzyme A Reductase (EC 1.1.1.330), encoded by HSD17B12. PMID 10970790.
- 3(S)-hydroxy-3-oxo-eicosadienoyl-CoA => H2O + trans,cis-2,8,11-eicosatrienoyl-CoA in the cytosol. Very-Long-Chain (3R)-3-Hydroxyacyl Coenzyme A Dehydratase (EC 4.2.1.134), encoded by HACD3 or HIGD2A or HACD1 or HACD2. PMID 10970790.
- H+ + NADPH + trans,cis-2,8,11-eicosatrienoyl-CoA => (8Z,11Z)-eicosadienoyl-CoA + NADP+ in the cytosol. Very-Long-Chain Enoyl Coenzyme A Reductase (EC 1.3.1.93), encoded by TECR. PMID 10970790.